One subsystem of Model Exported from COBRA Toolbox (emilpaulitz/PCM), a genome-scale metabolic model of an organism or community that the file does not name: 3 reactions and 5 genes.

- 2 Glutathione + Adenosine 5-phosphosulfate → Adenosine 5-monophosphate + 2 H+, proton + Sulfite + Glutathione disulfide in the chloroplast. APS reductase (EC 1.8.4.9), encoded by EPI10_011988. KEGG R05717.
- Adenosine 5-triphosphate + Sulfate + H+, proton → Diphosphate, Pyrophosphate + Adenosine 5-phosphosulfate in the chloroplast. ATP sulfurylase (EC 2.7.7.4), encoded by EPI10_017665 or lcl_SMMG02000012.1_prot_KAA3454558.1_256. KEGG R00529.
- 7 H+, proton + Sulfite + 6 Reduced ferredoxin → 3 H2O, water + 6 Oxidized ferredoxin + Hydrosulfide in the chloroplast. SO3 reductase (EC 1.8.7.1), encoded by EPI10_013460 or lcl_SMMG02000010.1_prot_KAA3458910.1_631. KEGG R00859.

Subsystem: sulfur assimilation